Pantothenate and CoA biosynthesis in Eubacterium sp. CAG:841
Subsystem of 1262894.0 (lanl/friendlyNets), a genome-scale metabolic model of Eubacterium sp. CAG:841. It holds 4 reactions and 2 genes.
The model file names no subsystems; reactions are grouped by the subsystem or pathway that their identifiers have in BiGG, VMH, KEGG or MetaCyc, so a group may be only a fragment of its pathway.

1. ATP:pantothenate 4'-phosphotransferase (rxn12510_c0), EC 2.7.1.33
   PAN + ATP -> 4-phosphopantothenate + ADP + H+  (cytosol)
   Genes: CDE19011.1

2. ATP:pantothenate 4'-phosphotransferase (rxn02128_c0), EC 2.7.1.33, 2.7.1.34
   Pantetheine + ATP -> ADP + H+ + Phosphopantetheine  (cytosol)
   Genes: CDE19011.1

3. ATP:pantetheine-4'-phosphate adenylyltransferase (rxn02175_c0), EC 2.7.7.3
   Phosphopantetheine + ATP -> Dephospho-CoA + PPi  (cytosol)
   Genes: CDE17570.1

4. CoA:apo-[acyl-carrier-protein] pantetheinephosphotransferase (rxn06023_c0), EC 2.7.8.-, 2.7.8.7
   CoA + apo-ACP -> Adenosine 3-5-bisphosphate + ACP  (cytosol)

Genes: CDE17570.1, CDE19011.1